# Fatty Acid Oxidation (Octanoate) (SMP0371010)

Organism: Escherichia coli IAI1
Category: Metabolite Pathway / Metabolic
Propagated by homology from SMP0001038

## Description
Fatty acid oxidation is also known as beta-oxidation. Fatty acids are an important energy source because they are anhydrous and can be reduced. Fatty acids are good sources of energy as they yield more energy than carbohydrates. The fatty acid oxidation pathway degrades fatty acids into acetyl-CoA under anaerobic and aerobic conditions. Enzymes of this pathway can process short and long chain fatty acids. The first step in the pathway is the conversion of acyl-CoA to enoyl-CoA. The pathway continues in a cycle, each turn removing two carbon atoms from the input acyl-CoA to produce acetyl-CoA. Each turn also produces NADH.

## References
PMID 9748275, PMID 9097039, PMID 9278503, PMID 16738553, PMID 9205837, PMID 2191949, PMID 2204034, PMID 1699931, PMID 19165319